One subsystem of Path2Models BMID000000140824, a genome-scale metabolic model of Bacillus thuringiensis (strain Al Hakam): 2 reactions and 7 genes.
The model assigns no subsystems; reactions are grouped by the KEGG pathway of their KEGG reaction, so a group may be only a fragment of its pathway. Arrows are two-way because the pipeline did not curate directions.

1. retinol:NAD+ oxidoreductase, EC 1.1.1.1, 1.1.1.105
   H(+) + NADH(2-) + retinal <-> all-trans-retinol + NAD(+)  (intracellular)
   Genes: BALH_0175 or BALH_0616 or BALH_0714 or BALH_1985 or BALH_2027 or BALH_2794 or BALH_3158

2. retinol: NADP+ oxidoreductase, EC 1.1.1.-, 1.1.1.105, 1.1.1.300
   H(+) + retinal + NADPH <-> all-trans-retinol + NADP(+)  (intracellular)
   Genes: BALH_0175 or BALH_0616 or BALH_0714 or BALH_1985 or BALH_2027 or BALH_2794 or BALH_3158

Genes: BALH_0175, BALH_0616, BALH_0714, BALH_1985, BALH_2027, BALH_2794, BALH_3158

Subsystem: Retinol metabolism